Thioredoxin in Yarrowia lipolytica
Subsystem of Genome-scale model of Yarrowia lipolytica W29 (yhong075-sketch/iyali26_gem), a genome-scale metabolic model of Yarrowia lipolytica. It holds 3 reactions and 5 genes.

reaction | equation | compartment | EC | gene rule | PMID
hydrogen peroxide reductase (thioredoxin) | hydrogen peroxide + TRX1 -> 2 H2O + TRX1-disulphide | cytoplasm | 1.11.1.24 | YALI1_B19932g [YALI1B19932g] and YALI1_F02309g [YALI1F02309g] | -
hydrogen peroxide reductase (thioredoxin) | hydrogen peroxide + TRX1 -> 2 H2O + TRX1-disulphide | mitochondria | 1.11.1.16, 1.11.1.15 | (YALI1_F11583g [YALI1F11583g] and YALI1_F02309g [YALI1F02309g]) or YALI1_E27791g [YALI1E27791g] | -
hydrogen peroxide reductase (thioredoxin) | hydrogen peroxide + TRX1 -> 2 H2O + TRX1-disulphide | peroxisome | 1.11.1.16, 1.11.1.15 | COBRAProtein432 [YALI1E30028g] and YALI1_F02309g [YALI1F02309g] | -